Nucleotide sugar metabolism in Helicobacter pylori HLJHP256
Subsystem of AGORA2 Helicobacter pylori HLJHP256, a genome-scale metabolic model of Helicobacter pylori HLJHP256, version 2.01. It holds 4 reactions and 2 genes.
Reactions are grouped by the subsystem they have in other AGORA2 strains.

1. GTP:alpha-D-glucose-1-phosphate guanylyltransferase (AGPGT)
   D-Glucose 1-phosphate + GTP + H+ -> GDP-glucose + Diphosphate  (cytoplasm)
   Genes: B441_RS0102400

2. Glucose-1-Phosphate Thymidylyltransferase (G1PTT), EC 2.7.7.24
   dTTP + D-Glucose 1-phosphate + H+ -> dTDP-glucose(2-) + Diphosphate  (cytoplasm)

3. DTDPglucose 4, 6-Dehydratase (TDPGDH), EC 4.2.1.46
   dTDP-glucose(2-) -> dTDP-4-dehydro-6-deoxy-alpha-D-glucose(2-) + H2O  (cytoplasm)

4. UDP-4-amino-4-deoxy-L-arabinose--oxoglutarate aminotransferase (OGLUAT)
   L-glutamate + UDP-4-ketopentose <-> 2-Oxoglutarate + UDP-4-amino-4-deoxy-L-arabinose  (cytoplasm)
   Genes: WP_017281971.1

Genes: B441_RS0102400, WP_017281971.1